Miscellaneous in Bacillus cereus ISP3191
Subsystem of AGORA2 Bacillus cereus ISP3191, a genome-scale metabolic model of Bacillus cereus ISP3191, version 2.01. It holds 20 reactions and 56 genes.

1. alpha-amino acid:NADP+ oxidoreductase (deaminating)
   alpha-Amino acid + H2O + NADP+ ⇌ 2-Oxocarboxylate + NADPH + Ammonium  (cytosol)
   Genes: WP_001162676.1 or IGW_RS03670

2. L-amino-aicd:NAD+ oxidoreductase (deaminating)
   H2O + L-2-Amino acid + NAD+ ⇌ 2-Oxocarboxylate + NADH + Ammonium  (cytosol)
   Genes: WP_001162676.1 or IGW_RS03670

3. D-Amino acid:pyruvate aminotransferase
   D-Amino acid + H+ + Pyruvate ⇌ 2-Oxocarboxylate + D-alanine  (cytosol)
   Genes: WP_000312966.1 or WP_000648359.1

4. ADP:alpha-D-aldose-1-phosphate adenylyltransferase
   ADP + beta-L-Aldose 1-phosphate ⇌ ADP-aldose + phosphate  (cytosol)
   Genes: WP_000108773.1

5. Amide hydrolase
   Amide + H2O ⇌ R total + Ammonium  (cytosol)
   Genes: (IGW_RS13020 or WP_000436673.1 or IGW_RS21900 or WP_001001580.1) or (WP_000285226.1 or WP_000337570.1 or IGW_RS05730) or (IGW_RS09425 or IGW_RS10860 or WP_000346241.1 or WP_000844649.1 or IGW_RS08325 or WP_000768714.1)

6. cyclic 2,3-diphosphoglycerate synthase
   2,3-bisphosphonato-D-glycerate(5-) + ATP + H+ ⇌ ADP + Cyclic 2,3-bisphospho-D-glycerate + phosphate  (cytosol)
   Genes: WP_000488386.1 or IGW_RS23775

7. 2-Deoxyribonucleoside triphosphate:oxydized-thioredoxin 2-oxidoreductase
   2-Deoxyribonucleoside triphosphate + H2O + Oxidized thioredoxin ⇌ Ribonucleoside triphosphate + Reduced thioredoxin  (cytosol)
   Genes: WP_000939591.1

8. D-Glyceraldehyde 3-phosphate phosphatase
   L-arginine + Glyceraldehyde 3-phosphate ⇌ H+ + L-N2-(2-Carboxyethyl)arginine + phosphate  (cytosol)
   Genes: IGW_RS24995 or WP_000413260.1 or WP_000411264.1 or IGW_RS25240

9. Carboxylic Acid Dissociation, EC 4.2.1.1
   CO2 + H2O ⇌ H+ + Bicarbonate  (cytosol)
   Genes: IGW_RS08870 or IGW_RS00460 or WP_000838159.1
   MetaNetX MNXR2856

10. Peptidylproline Cis-Trans-Isomerase, EC 5.2.1.8
   Peptidylproline-(Omega=0) ⇌ Peptidylproline-(Omega=180)  (cytosol)
   Genes: WP_000710047.1 or WP_001214187.1 or WP_000727473.1 or WP_002157137.1
   Rhea 16240; KEGG R04273

11. alcohol:NAD+ oxidoreductase
   2-Hydroxymethylnaphthalene + NAD+ ⇌ 2-Naphthaldehyde + H+ + NADH  (cytosol)
   Genes: WP_000644536.1 or IGW_RS11325 or IGW_RS13155 or IGW_RS02635 or WP_033671638.1 or WP_000645292.1 or IGW_RS20300 or WP_001158513.1 or WP_000437348.1

12. alcohol:NAD+ oxidoreductase
   1-Hydroxymethylnaphthalene + NAD+ ⇌ 1-Naphthaldehyde + H+ + NADH  (cytosol)
   Genes: WP_000645292.1 or WP_033671638.1 or IGW_RS20300 or WP_001158513.1 or WP_000437348.1 or WP_000644536.1 or IGW_RS11325 or IGW_RS13155 or IGW_RS02635

13. primary_alcohol:NAD+ oxidoreductase
   Primary alcohol + NAD+ ⇌ Aldehyde + H+ + NADH  (cytosol)
   Genes: IGW_RS20300 or WP_000437348.1 or WP_001158513.1 or WP_000645292.1 or WP_033671638.1 or IGW_RS11325 or WP_000644536.1 or IGW_RS02635 or IGW_RS13155

14. [Acetyl-CoA carboxylase] phosphate phosphohydrolase
   [Acetyl-CoA carboxylase] phosphate + H2O ⇌ [Acetyl-CoA carboxylase] + H+ + phosphate  (cytosol)
   Genes: WP_000437786.1 or WP_000832357.1

15. Peroxidase (Multiple Substrates), EC 1.11.1.21, 1.11.1.6, 1.11.1.7
   Hydrogen peroxide + methanol → formaldehyde + 2 H2O  (cytosol)
   Genes: IGW_RS08965 or IGW_RS09560 or IGW_RS18495 or WP_001069156.1 or IGW_RS19965 or WP_000500341.1 or WP_000829766.1 or WP_000504383.1
   Rhea 30694; KEGG R00602; MetaNetX MNXR103159

16. Secondary_alcohol:NAD+ oxidoreductase
   Secondary alcohol + NAD+ ⇌ H+ + Ketone + NADH  (cytosol)
   Genes: IGW_RS20300 or WP_000437348.1 or WP_001158513.1 or WP_033671638.1 or WP_000645292.1 or WP_000644536.1 or IGW_RS11325 or IGW_RS13155 or IGW_RS02635

17. CTP:D-Tagatose 6-Phosphate 1-Phosphotransferase
   D-tagatofuranose 6-phosphate(2-) + CTP ⇌ D-tagatofuranose 1,6-bisphosphate(4-) + CDP + H+  (cytosol)
   Genes: IGW_RS24135 or IGW_RS24130 or WP_000148227.1
   MetaNetX MNXR105355

18. ITP:D-Tagatose 6-Phosphate 1-Phosphotransferase
   D-tagatofuranose 6-phosphate(2-) + ITP(3-) ⇌ D-tagatofuranose 1,6-bisphosphate(4-) + H+ + IDP(3-)  (cytosol)
   Genes: WP_000148227.1 or IGW_RS24135 or IGW_RS24130
   MetaNetX MNXR105356

19. S-Adenosyl-L-Methionine:tRNA Guanine N7-Methyltransferase;, EC 2.1.1.33
   tRNA-Containing-N7-Methylguanine + S-Adenosyl-L-homocysteine + H+ ⇌ tRNA-Guanine + S-Adenosyl-L-methionine  (cytosol)
   Genes: WP_000935705.1
   Rhea 42711; KEGG R00600

20. S-Adenosyl-L-methionine:tRNA (guanine-N1-)-methyltransferase
   tRNA-Guanine + S-Adenosyl-L-methionine ⇌ S-Adenosyl-L-homocysteine + 4 H+ + tRNA containing N1-methylguanine  (cytosol)
   Genes: WP_000615206.1